AGORA2 Escherichia coli DEC7C: Tetrahydrobiopterin metabolism
Organism: Escherichia coli DEC7C
3 reactions and 2 genes.

1. 6, 7-Dihydropteridine Reductase (DHPR), EC 1.5.1.34
   6,7-dihydrobiopterin + H+ + NADH => NAD+ + 5,6,7,8-tetrahydrobiopterin  (cytosol)
   Genes: ECDEC7C_RS20990
   MetaNetX MNXR97436

2. GTP Cyclohydrolase I (GTPCI), EC 3.5.4.16
   GTP + H2O => 7,8-dihydroneopterin 3-triphosphate(4-) + Formate + H+  (cytosol)
   Genes: 868167.3.2526_1.peg
   Rhea 17476; KEGG R00424; MetaNetX MNXR100453

3. NADPH:6, 7-Dihydropteridine Oxidoreductase Ec:1.5.1.34 (r0398)
   6,7-dihydrobiopterin + H+ + NADPH => NADP+ + 5,6,7,8-tetrahydrobiopterin  (cytosol)
   Genes: ECDEC7C_RS20990
   MetaNetX MNXR105334